output_orthofinder_from_sf301 (PaulineGHG/aucomana): L-isoleucine biosynthesis IV
Organism: an organism or community that the file does not name
3 reactions and 6 genes.

1. 2-aceto-2-hydroxy-butyrate synthase (ACETOOHBUTSYN-RXN)
   H+ + pyruvate + 2-oxobutanoate → (S)-2-aceto-2-hydroxybutanoate + CO2  (cytosol)
   Genes: (ECIAI1_3847) or (ECIAI1_3846) or (ECIAI1_0077) or (ECIAI1_0078)

2. branched-chain amino-acid aminotransferase (BRANCHED-CHAINAMINOTRANSFERILEU-RXN)
   L-isoleucine + 2-oxoglutarate ⇌ L-glutamate + (3S)-3-methyl-2-oxopentanoate  (cytosol)
   Genes: ECIAI1_3957

3. 2,3-Dihydroxy-3-methylvalerate dehydratase (DIHYDROXYMETVALDEHYDRAT-RXN)
   (R)-2,3-dihydroxy-3-methylpentanoate → H2O + (3S)-3-methyl-2-oxopentanoate  (cytosol)
   Genes: ECIAI1_3958

Genes: ECIAI1_3847, ECIAI1_3846, ECIAI1_0077, ECIAI1_0078, ECIAI1_3957, ECIAI1_3958